SO4ASSIM-PWY2 in an organism or community that the file does not name
Subsystem of GCF_000154205.1_ASM15420v1_genomic (zimmmermann-kogadeeva-group/GEMsembler), a genome-scale metabolic model of an organism or community that the file does not name. It holds 4 reactions and 4 genes.

1. ATP:sulfate adenylyltransferase (rxn00379_c0), EC 2.7.7.4
   ATP + Sulfate <-> PPi + APS  (cytosol)
   Genes: NZ_DS362239.1_81987_83450 and NZ_DS362241.1_3690_2386 and NZ_DS362241.1_4648_3755

2. ATP:adenylylsulfate 3'-phosphotransferase (rxn00361_c0), EC 2.7.1.25
   ATP + APS -> H+ + ADP + 3-phosphoadenylylsulfate  (cytosol)
   Genes: NZ_DS362241.1_5275_4673

3. ATP:selenate adenylyltransferase (rxn03373_c0), EC 2.7.7.4
   ATP + Selenate -> H+ + PPi + Adenylylselenate  (cytosol)
   Genes: NZ_DS362239.1_81987_83450 and NZ_DS362241.1_3690_2386 and NZ_DS362241.1_4648_3755

4. ATP:adenylylsulfate 3'-phosphotransferase (rxn03372_c0), EC 2.7.1.25
   ATP + Adenylylselenate -> H+ + ADP + 3'-Phosphoadenylylselenate  (cytosol)
   Genes: NZ_DS362241.1_5275_4673

Genes: NZ_DS362241.1_5275_4673, NZ_DS362239.1_81987_83450, NZ_DS362241.1_3690_2386, NZ_DS362241.1_4648_3755